Nitrogen metabolism in Mycobacterium avium (strain 104)
Subsystem of Path2Models BMID000000140977, a genome-scale metabolic model of Mycobacterium avium (strain 104). It holds 25 reactions and 42 genes.
The model assigns no subsystems; reactions are grouped by the KEGG pathway of their KEGG reaction, so a group may be only a fragment of its pathway. Arrows are two-way because the pipeline did not curate directions.

- H(+) + L-glutamine zwitterion + ADP + phosphate <-> NH4(+) + ATP + L-glutamate in the intracellular. L-Glutamate:ammonia ligase (ADP-forming) (EC 6.3.1.2), encoded by MAV_2244 or MAV_2267 or MAV_2829 or MAV_3718 or MetaCyc_GH3Y_2244_MONOMER or MetaCyc_GH3Y_2267_MONOMER or MetaCyc_GH3Y_2829_MONOMER or MetaCyc_GH3Y_3718_MONOMER. KEGG R00253.
- H(+) + 2-oxoglutarate + L-glutamine zwitterion + NADPH <-> NADP(+) + 2 L-glutamate in the intracellular. L-Glutamate:NADP+ oxidoreductase (transaminating) (EC 1.4.1.13), encoded by MAV_0167 or MAV_1696 or MAV_2290 or MAV_3055 or MetaCyc_GH3Y_167_MONOMER. KEGG R00114.
- H(+) + NADH(2-) + 2-oxoglutarate + L-glutamine zwitterion <-> NAD(+) + 2 L-glutamate in the intracellular. L-glutamate:NAD+ oxidoreductase (transaminating) (EC 1.4.1.14), encoded by MAV_0167 or MAV_1696 or MAV_2290 or MAV_3055. KEGG R00093.
- H2O + NAD(+) + L-glutamate <-> H(+) + NADH(2-) + NH4(+) + 2-oxoglutarate in the intracellular. L-glutamate:NAD+ oxidoreductase (deaminating) (EC 1.4.1.2, 1.4.1.3, 1.4.1.4), encoded by MAV_1696 or MAV_0167 or MetaCyc_GH3Y_1696_MONOMER. KEGG R00243.
- H2O + NADP(+) + L-glutamate <-> H(+) + NH4(+) + 2-oxoglutarate + NADPH in the intracellular. L-Glutamate:NADP+ oxidoreductase (deaminating) (EC 1.4.1.13, 1.4.1.2, 1.4.1.3, 1.4.1.4), encoded by MAV_0167 or MAV_1696 or MetaCyc_GH3Y_167_MONOMER. KEGG R00248.
- 2 H(+) + 2 reduced ferredoxin + 2-oxoglutarate + L-glutamine zwitterion <-> 2 oxidized ferredoxin + 2 L-glutamate in the intracellular. L-glutamate:ferredoxin oxidoreductase (transaminating) (EC 1.4.7.1), encoded by MetaCyc_GH3Y_166_MONOMER. KEGG R00021.
- nitrite + 2 oxidized ferredoxin + H2O <-> 2 reduced ferredoxin + nitrate in the intracellular. nitrite:ferredoxin oxidoreductase (EC 1.7.7.2), encoded by MAV_1303 or MAV_1304 or MAV_1305 or MAV_1306 or MetaCyc_GH3Y_4535_MONOMER. KEGG R00791.
- 7 H(+) + nitrite + 6 reduced ferredoxin <-> NH4(+) + 6 oxidized ferredoxin + 2 H2O in the intracellular. Ammonia:ferredoxin oxidoreductase (EC 1.7.7.1), encoded by MAV_4903 or MAV_4904. KEGG R00790.
- 5 H(+) + 3 NADH(2-) + nitrite <-> NH4(+) + 2 H2O + 3 NAD(+) in the intracellular. NIRBD-RXN.c (EC 1.6.6.-, 1.7.1.4), encoded by MAV_4903 or MAV_4904. KEGG R00787.
- H(+) + NADH(2-) + nitrate <-> nitrite + H2O + NAD(+) in the intracellular. nitrite:NAD+ oxidoreductase (EC 1.17.3.2, 1.7.1.1, 1.7.1.2), encoded by MAV_1303 or MAV_1304 or MAV_1305 or MAV_1306 or MetaCyc_GH3Y_4535_MONOMER. KEGG R00794.
- H2O + dinitrogen oxide + NAD(+) <-> H(+) + NADH(2-) + 2 nitric oxide in the intracellular. nitrous-oxide:NAD+ oxidoreductase (EC 1.7.1.14, 1.7.2.5, 1.7.99.7), encoded by MAV_4011. KEGG R02492.
- H2O + 2 ferricytochrome c + dinitrogen oxide <-> 2 H(+) + 2 nitric oxide + 2 ferrocytochrome c in the intracellular. nitrous-oxide:ferricytochrome-c oxidoreductase (EC 1.7.2.5), encoded by MAV_4011. KEGG R00294.
- 6 H(+) + nitrite + 6 ferrocytochrome c <-> NH4(+) + 2 H2O + 6 ferricytochrome c in the intracellular. ammonia:ferricytochrome-c oxidoreductase (EC 1.7.2.2), encoded by MAV_4903 or MAV_4904. KEGG R05712.
- 5 H(+) + nitrite + 3 NADPH <-> NH4(+) + 2 H2O + 3 NADP(+) in the intracellular. Nitrite reductase (NAD(P)H) (EC 1.7.1.4), encoded by MAV_4903 or MAV_4904 or MetaCyc_GH3Y_4903_MONOMER or MetaCyc_GH3Y_4904_MONOMER. KEGG R00789.
- H(+) + nitrate + NADPH <-> nitrite + H2O + NADP(+) in the intracellular. nitrite:NADP+ oxidoreductase (EC 1.7.1.1, 1.7.1.2, 1.7.1.3), encoded by MAV_1303 or MAV_1304 or MAV_1305 or MAV_1306 or MetaCyc_GH3Y_4535_MONOMER. KEGG R00796.
- H2O + NADP(+) + dinitrogen oxide <-> H(+) + 2 nitric oxide + NADPH in the intracellular. nitrous-oxide:NADP+ oxidoreductase (EC 1.7.1.14, 1.7.2.5), encoded by MAV_4011 or MetaCyc_GH3Y_4011_MONOMER. KEGG R09446.
- dinitrogen oxide + dinitrogen <-> hydrogen azide + nitric oxide in the intracellular. R09808 (EC 1.7.1.14), encoded by MAV_4011. KEGG R09808.
- H2O + dinitrogen oxide <-> NH4(+) + nitric oxide in the intracellular. R09809 (EC 1.7.1.14), encoded by MAV_4011. KEGG R09809.
- 2 H2O + a nitrile <-> NH4(+) + fatty acid anion in the intracellular. Nitrile aminohydrolase (EC 3.5.5.1, 3.5.5.2, 3.5.5.5, 3.5.5.7), encoded by MetaCyc_GH3Y_2420_MONOMER or MetaCyc_GH3Y_2422_MONOMER. KEGG R00540.
- 2 H(+) + carbamate <-> CO(2) + NH4(+) in the intracellular. carbamate hydro-lyase (EC 3.5.1.110, 4.2.1.104), no gene assigned. KEGG R07316.
- H(+) + bicarbonate <-> CO(2) + H2O in the intracellular. carbonate hydro-lyase (carbon-dioxide-forming) (EC 1.6.5.4, 4.2.1.1), encoded by MAV_0565 or MAV_1434 or MetaCyc_GH3Y_121_MONOMER or MetaCyc_GH3Y_565_MONOMER or MetaCyc_GH3Y_1434_MONOMER or MetaCyc_GH3Y_4578_MONOMER. KEGG R00132, R10092.
- H(+) + CO(2) + carbamate <-> H(+) + isocyanic acid + bicarbonate in the intracellular. Cyanate C-N-lyase (EC 4.2.1.104), encoded by MAV_4538. KEGG R03546.
- 3 H(+) + carbamoyl phosphate(2-) + 2 ADP + phosphate <-> CO(2) + NH4(+) + H2O + 2 ATP in the intracellular. Carbon-dioxide:ammonia ligase (ADP-forming,carbamate-phosphorylating) (EC 6.3.4.16), encoded by MetaCyc_GH3Y_1089_MONOMER or MetaCyc_GH3Y_3657_MONOMER. KEGG R00149.
- nitrite + H2O + an oxidized electron acceptor <-> nitrate + AH2 in the intracellular. nitrite:acceptor oxidoreductase (EC 1.7.99.4), encoded by MAV_1303 or MAV_1304 or MAV_1305 or MAV_1306 or MetaCyc_GH3Y_4535_MONOMER or MetaCyc_GH3Y_1303_MONOMER or MetaCyc_GH3Y_1304_MONOMER or MetaCyc_GH3Y_1306_MONOMER. KEGG R00798.
- H(+) + nitrite + H2O + flavin mononucleotide + acetaldehyde <-> FMNH2 + nitroethane + dioxygen in the intracellular. ethylnitronate:oxygen 2-oxidoreductase (nitrite-forming) (EC 1.13.12.16), encoded by MAV_2791 or MAV_3496. KEGG R00025.

Genes: MAV_0167, MAV_1696, MAV_2290, MAV_3055, MetaCyc_GH3Y_167_MONOMER, MetaCyc_GH3Y_1696_MONOMER, MAV_2244, MAV_2267, MAV_2829, MAV_3718, MetaCyc_GH3Y_2244_MONOMER, MetaCyc_GH3Y_2267_MONOMER, MetaCyc_GH3Y_2829_MONOMER, MetaCyc_GH3Y_3718_MONOMER, MAV_1303, MAV_1304, MAV_1305, MAV_1306, MetaCyc_GH3Y_4535_MONOMER, MetaCyc_GH3Y_1303_MONOMER, MetaCyc_GH3Y_1304_MONOMER, MetaCyc_GH3Y_1306_MONOMER, MAV_2791, MAV_3496, MAV_4903, MAV_4904, MetaCyc_GH3Y_4903_MONOMER, MetaCyc_GH3Y_4904_MONOMER, MAV_0565, MAV_1434, MetaCyc_GH3Y_121_MONOMER, MetaCyc_GH3Y_565_MONOMER, MetaCyc_GH3Y_1434_MONOMER, MetaCyc_GH3Y_4578_MONOMER, MAV_4538, MAV_4011, MetaCyc_GH3Y_4011_MONOMER, MetaCyc_GH3Y_2420_MONOMER, MetaCyc_GH3Y_2422_MONOMER, MetaCyc_GH3Y_1089_MONOMER, MetaCyc_GH3Y_3657_MONOMER, MetaCyc_GH3Y_166_MONOMER